Path2Models BMID000000142149: Propanoate metabolism
Organism: Helicobacter pylori Aklavik117
6 reactions and 12 genes.
The model assigns no subsystems; reactions are grouped by the KEGG pathway of their KEGG reaction, so a group may be only a fragment of its pathway. Arrows are two-way because the pipeline did not curate directions.

- CoA + acetoacetyl-CoA(4-) <-> 2 acetyl-CoA(4-) in the intracellular. Acetyl-CoA:acetyl-CoA C-acetyltransferase (EC 2.3.1.16, 2.3.1.9), encoded by HPAKL117_03260.
- H(+) + malonyl-CoA(5-) + ADP + phosphate <-> acetyl-CoA(4-) + ATP + bicarbonate in the intracellular. Acetyl-CoA:carbon-dioxide ligase (ADP-forming) (EC 6.4.1.2), encoded by HPAKL117_02630 or HPAKL117_04550 or HPAKL117_05065 or HPAKL117_05070.
- (2S,3R)-3-hydroxybutane-1,2,3-tricarboxylate <-> (Z)-but-2-ene-1,2,3-tricarboxylate + H2O in the intracellular. (2S,3R)-3-Hydroxybutane-1,2,3-tricarboxylate hydro-lyase (EC 4.2.1.99), encoded by HPAKL117_03715.
- ATP + propionate <-> propanoyl phosphate + ADP in the intracellular. ATP:propanoate phosphotransferase (EC 2.7.2.1, 2.7.2.15), encoded by HPAKL117_04325.
- CoA + propanoyl phosphate <-> propionyl-CoA(4-) + phosphate in the intracellular. propanoyl-CoA:phosphate propanoyltransferase (EC 2.3.1.8, 2.3.1.n10), encoded by HPAKL117_04330.
- 2 H(+) + CO(2) + 2 reduced ferredoxin + propionyl-CoA(4-) <-> CoA + 2-oxobutanoate + 2 oxidized ferredoxin in the intracellular. 2-oxobutanoate:ferredoxin 2-oxidoreductase (CoA-propanoylating) (EC 1.2.7.1, 1.2.7.2), encoded by HPAKL117_05190 or HPAKL117_05195 or HPAKL117_05200 or HPAKL117_05205.